Path2Models BMID000000142307: Galactose metabolism
Organism: Bacillus licheniformis (strain DSM 13 / ATCC 14580)
27 reactions and 23 genes.
The model assigns no subsystems; reactions are grouped by the KEGG pathway of their KEGG reaction, so a group may be only a fragment of its pathway. Arrows are two-way because the pipeline did not curate directions.

1. alpha-D-Glucose 1-phosphate 1,6-phosphomutase, EC 5.4.2.10, 5.4.2.2, 5.4.2.5, 5.4.2.6, 5.4.2.8
   alpha-D-glucose 6-phosphate(2-) <-> alpha-D-glucose 1-phosphate(2-)  (intracellular)
   Genes: BLi00997
   KEGG R00959

2. UTP:alpha-D-glucose-1-phosphate uridylyltransferase, EC 2.7.7.9
   H(+) + diphosphate(3-) + UDP-D-glucose(2-) <-> H(+) + UTP (3-) + alpha-D-glucose 1-phosphate(2-)  (intracellular)
   Genes: BLi01281 or BLi03813
   KEGG R00289

3. UDP-glucose:alpha-D-galactose-1-phosphate uridylyltransferase, EC 2.7.7.12
   alpha-D-galactose 1-phosphate(2-) + UDP-D-glucose(2-) <-> alpha-D-glucose 1-phosphate(2-) + UDP-alpha-D-galactose  (intracellular)
   Genes: BLi04284
   KEGG R00955

4. UDP-glucose 4-epimerase, EC 5.1.3.2
   UDP-D-glucose(2-) <-> UDP-alpha-D-galactose  (intracellular)
   Genes: BLi01280 or BLi03803 or BLi04041 or BLi04190 or BLi04283
   KEGG R00291

5. UTP:alpha-D-galactose-1-phosphate uridylyltransferase, EC 2.7.7.10
   H(+) + diphosphate(3-) + UDP-alpha-D-galactose <-> H(+) + UTP (3-) + alpha-D-galactose 1-phosphate(2-)  (intracellular)
   Genes: BLi04284
   KEGG R00502

6. ATP:D-galactose 1-phosphotransferase, EC 2.7.1.6
   H(+) + alpha-D-galactose 1-phosphate(2-) + ADP <-> ATP + D-galactopyranose  (intracellular)
   Genes: BLi04282
   KEGG R01092

7. R03634, EC 3.2.1.22
   raffinose + D-galactopyranose <-> stachyose + H2O  (intracellular)
   Genes: BLi01143
   KEGG R03634, R06152

8. Stachyose fructohydrolase, EC 3.2.1.26
   stachyose + H2O <-> beta-D-fructofuranose + manninotriose  (intracellular)
   Genes: BLi04016 or BLi04178
   KEGG R03635, R06101

9. R05549, EC 3.2.1.22
   melibiose + D-galactopyranose <-> manninotriose + H2O  (intracellular)
   Genes: BLi01143
   KEGG R05549, R06096

10. sucrose glucohydrolase, EC 3.2.1.10, 3.2.1.20, 3.2.1.26, 3.2.1.48
   sucrose + H2O <-> beta-D-fructofuranose + D-glucopyranose  (intracellular)
   Genes: BLi02117 or BLi03301 or BLi00664
   KEGG R00801, R06087

11. Raffinose fructohydrolase, EC 3.2.1.26
   H2O + raffinose <-> melibiose + beta-D-fructofuranose  (intracellular)
   Genes: BLi04016 or BLi04178
   KEGG R02410, R06100

12. melibiose galactohydrolase, EC 3.2.1.20, 3.2.1.22
   melibiose + H2O <-> D-glucopyranose + D-galactopyranose  (intracellular)
   Genes: BLi01143
   KEGG R01101, R06091

13. Raffinose galactohydrolase, EC 3.2.1.22
   H2O + raffinose <-> sucrose + D-galactopyranose  (intracellular)
   Genes: BLi01143
   KEGG R01103, R06070

14. Galactosylglycerol galactohydrolase, EC 3.2.1.22
   H2O + 3-beta-D-galactosyl-sn-glycerol <-> alditol + D-galactopyranose  (intracellular)
   Genes: BLi01143
   KEGG R01104

15. Epimelibiose galactohydrolase, EC 3.2.1.22
   H2O + Epimelibiose <-> D-mannopyranose + D-galactopyranose  (intracellular)
   Genes: BLi01143
   KEGG R01329, R06142

16. Melibiitol galactohydrolase, EC 3.2.1.22
   H2O + 1-O-β-D-glucopyranosyl-D-mannitol <-> D-glucitol + D-galactopyranose  (intracellular)
   Genes: BLi01143
   KEGG R02926

17. 3-O-alpha-D-Galactosyl-1D-myo-inositol galactohydrolase, EC 3.2.1.22
   H2O + alpha-D-galactosyl-(1->3)-1D-myo-inositol <-> myo-inositol + D-galactopyranose  (intracellular)
   Genes: BLi01143
   KEGG R01194, R06093

18. Lactose galactohydrolase, EC 3.2.1.108, 3.2.1.23
   H2O + lactose <-> D-galactopyranose + alpha-D-glucose  (intracellular)
   Genes: BLi01382
   KEGG R01678, R06098

19. ATP:alpha-D-glucose 6-phosphotransferase, EC 2.7.1.1, 2.7.1.2
   H(+) + alpha-D-glucose 6-phosphate(2-) + ADP <-> ATP + alpha-D-glucose  (intracellular)
   Genes: BLi02660
   KEGG R01786

20. alpha-D-Glucose 6-phosphate phosphohydrolase, EC 3.1.3.9
   H2O + alpha-D-glucose 6-phosphate(2-) <-> phosphate + alpha-D-glucose  (intracellular)
   Genes: BLi02660
   KEGG R01788

21. Galactan galactohydrolase, EC 3.2.1.23
   H2O + galactan <-> galactan + D-galactopyranose  (intracellular)
   Genes: BLi00447 or BLi01382 or BLi04277
   KEGG R01105, R06202

22. UTP:D-Tagatose 6-phosphate 1-phosphotransferase, EC 2.7.1.11
   2 H(+) + D-tagatose 1,6-bisphosphate + UDP <-> UTP (3-) + D-tagatofuranose 6-phosphate(2-)  (intracellular)
   Genes: BLi03068
   KEGG R03238

23. ATP:D-tagatose-6-phosphate 1-phosphotransferase, EC 2.7.1.11, 2.7.1.144, 2.7.1.145, 2.7.1.56
   H(+) + D-tagatose 1,6-bisphosphate + ADP <-> ATP + D-tagatofuranose 6-phosphate(2-)  (intracellular)
   Genes: BLi03068
   KEGG R03236

24. CTP:D-Tagatose 6-phosphate 1-phosphotransferase, EC 2.7.1.11
   2 H(+) + D-tagatose 1,6-bisphosphate + CDP <-> CTP(3-) + D-tagatofuranose 6-phosphate(2-)  (intracellular)
   Genes: BLi03068
   KEGG R03237

25. ITP:D-Tagatose 6-phosphate 1-phosphotransferase, EC 2.7.1.11
   2 H(+) + D-tagatose 1,6-bisphosphate + IDP <-> ITP(3-) + D-tagatofuranose 6-phosphate(2-)  (intracellular)
   Genes: BLi03068
   KEGG R03239

26. D-tagatose 1,6-bisphosphate D-glyceraldehyde-3-phosphate-lyase (glycerone-phosphate-forming), EC 4.1.2.40
   D-tagatose 1,6-bisphosphate <-> D-glyceraldehyde 3-phosphate + glycerone phosphate  (intracellular)
   Genes: BLi03552
   KEGG R01069

27. D-Galactonate hydro-lyase, EC 4.2.1.6
   D-galactonate <-> 2-dehydro-3-deoxy-D-galactonate + H2O  (intracellular)
   Genes: BLi04070
   KEGG R03033